One subsystem of Lactobacillus gasseri 2016 (Tjmoutinho/Lactobacillus), a genome-scale metabolic model of Lactobacillus gasseri 2016: 6 reactions and 2 genes.
The model file names no subsystems; reactions are grouped by the subsystem or pathway that their identifiers have in BiGG, VMH, KEGG or MetaCyc, so a group may be only a fragment of its pathway.

- H2O + Taurochenodeoxycholate <-> Taurine + Chenodiol in the cytosol. chenodeoxycholoyltaurine amidohydrolase (EC 3.5.1.24, 3.5.1.74), encoded by 1346615_._3_._peg_._1606.
- H2O + Taurocholate <-> Taurine + Cholate in the cytosol. Taurocholate amidohydrolase (EC 3.5.1.24), encoded by 1346615_._3_._peg_._1606.
- H2O + Glycocholate <-> Glycine + Cholate in the cytosol. Glycocholate amidohydrolase (EC 3.5.1.24), encoded by 1346615_._3_._peg_._1606.
- H2O + Glycochenodeoxycholate <-> Glycine + Chenodiol in the cytosol. Glycochenodeoxycholate amidohydrolase (EC 3.5.1.24), encoded by 1346615_._3_._peg_._1606.
- Propionyl-CoA + Choloyl-CoA <-> CoA + 3alpha,7alpha,12alpha-Trihydroxy-5beta-24-oxocholestanoyl-CoA in the cytosol. 3alpha,7alpha,12alpha-trihydroxy-5beta-cholanoyl-CoA:propanoyl-CoA C-acyltransferase (EC 2.3.1.176), encoded by 1346615_._3_._peg_._313.
- Propionyl-CoA + Chenodeoxycholoyl-CoA <-> CoA + 3alpha,7alpha-Dihydroxy-5beta-24-oxocholestanoyl-CoA in the cytosol. Propanoyl-CoA:acetyl-CoA C-acyltransferase (EC 2.3.1.176), encoded by 1346615_._3_._peg_._313.

Subsystem: Primary bile acid biosynthesis